One subsystem of gapseq_com (YunliEricHsieh/IMIC), a genome-scale metabolic model of an organism or community that the file does not name: 15 reactions and 18 genes.
The model file names no subsystems; reactions are grouped by the subsystem or pathway that their identifiers have in BiGG, VMH, KEGG or MetaCyc, so a group may be only a fragment of its pathway.

1. 5,6,7,8-tetrahydrofolate:NAD+ oxidoreductase
   Tetrahydrofolate-c0 + NAD-c0 => H+-c0 + NADH-c0 + Dihydrofolate-c0  (c 8)
   Genes: HLX50_22355

2. 5,6,7,8-tetrahydrofolate:NAD+ oxidoreductase
   2 H+-c0 + 2 NADH-c0 + Folate-c0 => Tetrahydrofolate-c0 + 2 NAD-c0  (c 8)
   Genes: HLX50_08055

3. 5,6,7,8-tetrahydrofolate:NADP+ oxidoreductase
   Tetrahydrofolate-c0 + NADP-c0 => H+-c0 + Dihydrofolate-c0 + NADPH-c0  (c 8)

4. dihydrofolate:NADP+ oxidoreductase
   H+-c0 + Folate-c0 + NADPH-c0 => Dihydrofolate-c0 + NADP-c0  (c 8)
   Genes: HLX50_18905 or HLX50_21315

5. dihydrofolate:NAD+ oxidoreductase
   Dihydrofolate-c0 + NAD-c0 => H+-c0 + NADH-c0 + Folate-c0  (c 8)
   Genes: HLX50_09400

6. 5,6,7,8-tetrahydrofolate:NAD+ oxidoreductase
   H+-c0 + NADH-c0 + Dihydrofolate-c0 => Tetrahydrofolate-c0 + NAD-c0  (c 8)
   Genes: HLX50_11720

7. 5,10-Methylenetetrahydrofolate:glycine hydroxymethyltransferase
   Tetrahydrofolate-c0 + L-Serine-c0 => 5-10-Methylenetetrahydrofolate-c0 + Glycine-c0 + H2O-c0  (c 8)
   Genes: HLX50_20750

8. 5,10-Methylenetetrahydrofolate:glycine hydroxymethyltransferase
   5-10-Methylenetetrahydrofolate-c0 + Glycine-c0 + H2O-c0 => Tetrahydrofolate-c0 + L-Serine-c0  (c 8)
   Genes: HLX50_22930

9. TMDSf
   H+-c0 + Tetrahydrofolate-c0 + FMN-c0 + dTMP-c0 => 5-10-Methylenetetrahydrofolate-c0 + FMNH2-c0 + dUMP-c0  (c 8)
   Genes: HLX50_07855

10. 5,10-Methylenetetrahydrofolate:dUMP C-methyltransferase
   5-10-Methylenetetrahydrofolate-c0 + dUMP-c0 => dTMP-c0 + Dihydrofolate-c0  (c 8)
   Genes: HLX50_22350

11. 5,6,7,8-tetrahydrofolate:NADP+ oxidoreductase
   H+-c0 + Dihydrofolate-c0 + NADPH-c0 => Tetrahydrofolate-c0 + NADP-c0  (c 8)
   Genes: HLX50_20650

12. TMDSf
   5-10-Methylenetetrahydrofolate-c0 + FMNH2-c0 + dUMP-c0 => H+-c0 + Tetrahydrofolate-c0 + FMN-c0 + dTMP-c0  (c 8)
   Genes: HLX50_05355 or HLX50_09775 or HLX50_10420 or HLX50_18945 or HLX50_19225

13. 5,6,7,8-tetrahydrofolate:NADP+ oxidoreductase
   2 H+-c0 + Folate-c0 + 2 NADPH-c0 => Tetrahydrofolate-c0 + 2 NADP-c0  (c 8)

14. dihydrofolate:NAD+ oxidoreductase
   H+-c0 + NADH-c0 + Folate-c0 => Dihydrofolate-c0 + NAD-c0  (c 8)
   Genes: HLX50_02140

15. 5,10-methylenetetrahydromethanopterin:glycine hydroxymethyltransferase
   H4MPT-c0 + L-Serine-c0 => 5,10-Methylenetetrahydromethanopterin-c0 + Glycine-c0 + H2O-c0  (c 8)
   Genes: HLX50_20120

Subsystem: dTMP de novo biosynthesis (mitochondrial)